Path2Models BMID000000142486: Selenocompound metabolism
Organism: Helicobacter pylori (strain 51)
5 reactions and 5 genes.
The model assigns no subsystems; reactions are grouped by the KEGG pathway of their KEGG reaction, so a group may be only a fragment of its pathway. Arrows are two-way because the pipeline did not curate directions.

- 2 H(+) + 3 H2O + 3 NADP(+) + hydrogen selenide <-> 5 H(+) + selenous acid + 3 NADPH in the intracellular. Hydrogen selenide:NADP+ oxidoreductase (EC 1.8.1.2, 1.8.1.9), encoded by KHP_0503 or KHP_1060. KEGG R03596.
- diphosphate(3-) + AMP + Sem-tRNA(Met) <-> L-selenomethionine + ATP + tRNA(Met) in the intracellular. Selenomethionine:tRNAMet ligase (AMP-forming) (EC 6.1.1.10), encoded by KHP_0942. KEGG R04773.
- H(+) + phosphate + L-selenocysteinyl-tRNA(Sec) <-> selenophosphate + L-seryl-tRNA(Sec) in the intracellular. selenophosphate:L-seryl-tRNASec selenium transferase (EC 2.9.1.1), encoded by KHP_1365. KEGG R08219.
- 2 H(+) + NH4(+) + pyruvate + selenohomocysteine <-> 2 H(+) + L-selenocystathionine + H2O in the intracellular. Selenocystathionine L-homocysteine-lyase (deaminating) (EC 4.4.1.8), encoded by KHP_0109. KEGG R04941.
- 2 H2O + 2 NADP(+) + methylselenol <-> 2 H(+) + Methylselenic acid + 2 NADPH in the intracellular. methaneselenol:NADP+ oxidoreductase (EC 1.8.1.9), encoded by KHP_0503 or KHP_1060. KEGG R09372.